A KEGG organism pathway
Organism: Cellvibrio sp. KY-GH-1 (Prokaryotes > Bacteria > other Gammaproteobacteria > Cellvibrio)
Derived from the reference map by orthology, which does not show that the pathway is active here.

## Reaction sequence 1
1. Acetyl-[acyl-carrier protein] + Malonyl-[acyl-carrier protein] => Acetoacetyl-[acp]. Acetyl-[acyl-carrier protein] + Malonyl-[acyl-carrier protein] <=> Acetoacetyl-[acp] + CO2 + Acyl-carrier protein (R04355, EC 2.3.1.179, 2.3.1.41). Catalysed by 3-oxoacyl-[acyl-carrier-protein] synthase I: D0C16_12695, D0C16_16335, D0C16_19980; 3-oxoacyl-[acyl-carrier-protein] synthase II: fabF (D0C16_02155), D0C16_16320, fabF (D0C16_22075).
2. Acetoacetyl-[acp] <=> (3R)-3-Hydroxybutanoyl-[acyl-carrier protein]. (3R)-3-Hydroxybutanoyl-[acyl-carrier protein] + NADP+ <=> Acetoacetyl-[acp] + NADPH + H+ (R04533, EC 1.1.1.100). Catalysed by 3-oxoacyl-[acyl-carrier protein] reductase: fabG (D0C16_02145), D0C16_04330, fabG (D0C16_16325).
3. (3R)-3-Hydroxybutanoyl-[acyl-carrier protein] <=> But-2-enoyl-[acyl-carrier protein]. (3R)-3-Hydroxybutanoyl-[acyl-carrier protein] <=> But-2-enoyl-[acyl-carrier protein] + H2O (R04428, EC 4.2.1.59). Catalysed by 3-hydroxyacyl-[acyl-carrier protein] dehydratase / trans-2-decenoyl-[acyl-carrier protein] isomerase: fabA (D0C16_19985); 3-hydroxyacyl-[acyl-carrier-protein] dehydratase: fabZ (D0C16_09215).
4. But-2-enoyl-[acyl-carrier protein] <=> Butyryl-[acp]. Butyryl-[acp] + NAD+ <=> But-2-enoyl-[acyl-carrier protein] + NADH + H+ (R04429, EC 1.3.1.9). Catalysed by enoyl-[acyl-carrier protein] reductase / trans-2-enoyl-CoA reductase (NAD+): D0C16_07165.
5. Butyryl-[acp] + Malonyl-[acyl-carrier protein] => 3-Oxohexanoyl-[acp]. Butyryl-[acp] + Malonyl-[acyl-carrier protein] <=> 3-Oxohexanoyl-[acp] + CO2 + Acyl-carrier protein (R04952, EC 2.3.1.179, 2.3.1.41). Catalysed by 3-oxoacyl-[acyl-carrier-protein] synthase I: D0C16_12695, D0C16_16335, D0C16_19980; 3-oxoacyl-[acyl-carrier-protein] synthase II: fabF, D0C16_16320.
6. 3-Oxohexanoyl-[acp] <=> (3R)-3-Hydroxyhexanoyl-[acyl-carrier protein]. (3R)-3-Hydroxyhexanoyl-[acyl-carrier protein] + NADP+ <=> 3-Oxohexanoyl-[acp] + NADPH + H+ (R04953, EC 1.1.1.100). Catalysed by 3-oxoacyl-[acyl-carrier protein] reductase: fabG, D0C16_04330.
7. (3R)-3-Hydroxyhexanoyl-[acyl-carrier protein] <=> trans-Hex-2-enoyl-[acp]. (3R)-3-Hydroxyhexanoyl-[acyl-carrier protein] <=> trans-Hex-2-enoyl-[acp] + H2O (R04954, EC 4.2.1.59). Catalysed by 3-hydroxyacyl-[acyl-carrier protein] dehydratase / trans-2-decenoyl-[acyl-carrier protein] isomerase: fabA; 3-hydroxyacyl-[acyl-carrier-protein] dehydratase: fabZ.
8. trans-Hex-2-enoyl-[acp] <=> Hexanoyl-[acp]. Hexanoyl-[acp] + NAD+ <=> trans-Hex-2-enoyl-[acp] + NADH + H+ (R04955, EC 1.3.1.9). Catalysed by enoyl-[acyl-carrier protein] reductase / trans-2-enoyl-CoA reductase (NAD+): D0C16_07165.
9. Hexanoyl-[acp] + Malonyl-[acyl-carrier protein] => 3-Oxooctanoyl-[acp]. Hexanoyl-[acp] + Malonyl-[acyl-carrier protein] <=> 3-Oxooctanoyl-[acp] + CO2 + Acyl-carrier protein (R04957, EC 2.3.1.179, 2.3.1.41). Catalysed by 3-oxoacyl-[acyl-carrier-protein] synthase I: D0C16_12695, D0C16_16335, D0C16_19980; 3-oxoacyl-[acyl-carrier-protein] synthase II: fabF, D0C16_16320.
10. 3-Oxooctanoyl-[acp] <=> (3R)-3-Hydroxyoctanoyl-[acyl-carrier protein]. (3R)-3-Hydroxyoctanoyl-[acyl-carrier protein] + NADP+ <=> 3-Oxooctanoyl-[acp] + NADPH + H+ (R04536, EC 1.1.1.100). Catalysed by 3-oxoacyl-[acyl-carrier protein] reductase: fabG, D0C16_04330.
11. (3R)-3-Hydroxyoctanoyl-[acyl-carrier protein] <=> trans-Oct-2-enoyl-[acp]. (3R)-3-Hydroxyoctanoyl-[acyl-carrier protein] <=> trans-Oct-2-enoyl-[acp] + H2O (R04537, EC 4.2.1.59). Catalysed by 3-hydroxyacyl-[acyl-carrier protein] dehydratase / trans-2-decenoyl-[acyl-carrier protein] isomerase: fabA; 3-hydroxyacyl-[acyl-carrier-protein] dehydratase: fabZ.
12. trans-Oct-2-enoyl-[acp] <=> Octanoyl-[acp]. Octanoyl-[acp] + NAD+ <=> trans-Oct-2-enoyl-[acp] + NADH + H+ (R04958, EC 1.3.1.9). Catalysed by enoyl-[acyl-carrier protein] reductase / trans-2-enoyl-CoA reductase (NAD+): D0C16_07165.
13. Octanoyl-[acp] + Malonyl-[acyl-carrier protein] => 3-Oxodecanoyl-[acp]. Octanoyl-[acp] + Malonyl-[acyl-carrier protein] <=> 3-Oxodecanoyl-[acp] + CO2 + Acyl-carrier protein (R04960, EC 2.3.1.179, 2.3.1.41). Catalysed by 3-oxoacyl-[acyl-carrier-protein] synthase I: D0C16_12695, D0C16_16335, D0C16_19980; 3-oxoacyl-[acyl-carrier-protein] synthase II: fabF, D0C16_16320.
14. 3-Oxodecanoyl-[acp] <=> (3R)-3-Hydroxydecanoyl-[acyl-carrier protein]. (3R)-3-Hydroxydecanoyl-[acyl-carrier protein] + NADP+ <=> 3-Oxodecanoyl-[acp] + NADPH (R04534, EC 1.1.1.100). Catalysed by 3-oxoacyl-[acyl-carrier protein] reductase: fabG, D0C16_04330.
15. (3R)-3-Hydroxydecanoyl-[acyl-carrier protein] <=> trans-Dec-2-enoyl-[acp]. (3R)-3-Hydroxydecanoyl-[acyl-carrier protein] <=> trans-Dec-2-enoyl-[acp] + H2O (R04535, EC 4.2.1.59). Catalysed by 3-hydroxyacyl-[acyl-carrier protein] dehydratase / trans-2-decenoyl-[acyl-carrier protein] isomerase: fabA; 3-hydroxyacyl-[acyl-carrier-protein] dehydratase: fabZ.
16. trans-Dec-2-enoyl-[acp] <=> Decanoyl-[acp]. Decanoyl-[acp] + NAD+ <=> trans-Dec-2-enoyl-[acp] + NADH + H+ (R04961, EC 1.3.1.9). Catalysed by enoyl-[acyl-carrier protein] reductase / trans-2-enoyl-CoA reductase (NAD+): D0C16_07165.
17. Decanoyl-[acp] + Malonyl-[acyl-carrier protein] => 3-Oxododecanoyl-[acp]. Decanoyl-[acp] + Malonyl-[acyl-carrier protein] <=> 3-Oxododecanoyl-[acp] + CO2 + Acyl-carrier protein (R04963, EC 2.3.1.179, 2.3.1.41). Catalysed by 3-oxoacyl-[acyl-carrier-protein] synthase I: D0C16_12695, D0C16_16335, D0C16_19980; 3-oxoacyl-[acyl-carrier-protein] synthase II: fabF, D0C16_16320.
18. 3-Oxododecanoyl-[acp] <=> (3R)-3-Hydroxydodecanoyl-[acyl-carrier protein]. (3R)-3-Hydroxydodecanoyl-[acyl-carrier protein] + NADP+ <=> 3-Oxododecanoyl-[acp] + NADPH + H+ (R04964, EC 1.1.1.100). Catalysed by 3-oxoacyl-[acyl-carrier protein] reductase: fabG, D0C16_04330.
19. (3R)-3-Hydroxydodecanoyl-[acyl-carrier protein] <=> trans-Dodec-2-enoyl-[acp]. (3R)-3-Hydroxydodecanoyl-[acyl-carrier protein] <=> trans-Dodec-2-enoyl-[acp] + H2O (R04965, EC 4.2.1.59). Catalysed by 3-hydroxyacyl-[acyl-carrier protein] dehydratase / trans-2-decenoyl-[acyl-carrier protein] isomerase: fabA; 3-hydroxyacyl-[acyl-carrier-protein] dehydratase: fabZ.
20. trans-Dodec-2-enoyl-[acp] <=> Dodecanoyl-[acyl-carrier protein]. Dodecanoyl-[acyl-carrier protein] + NAD+ <=> trans-Dodec-2-enoyl-[acp] + NADH + H+ (R04724, EC 1.3.1.9). Catalysed by enoyl-[acyl-carrier protein] reductase / trans-2-enoyl-CoA reductase (NAD+): D0C16_07165.
21. Dodecanoyl-[acyl-carrier protein] + Malonyl-[acyl-carrier protein] => 3-Oxotetradecanoyl-[acp]. Dodecanoyl-[acyl-carrier protein] + Malonyl-[acyl-carrier protein] <=> 3-Oxotetradecanoyl-[acp] + CO2 + Acyl-carrier protein (R04726, EC 2.3.1.179, 2.3.1.41). Catalysed by 3-oxoacyl-[acyl-carrier-protein] synthase I: D0C16_12695, D0C16_16335, D0C16_19980; 3-oxoacyl-[acyl-carrier-protein] synthase II: fabF, D0C16_16320.
22. 3-Oxotetradecanoyl-[acp] <=> (3R)-3-Hydroxytetradecanoyl-[acyl-carrier protein]. (3R)-3-Hydroxytetradecanoyl-[acyl-carrier protein] + NADP+ <=> 3-Oxotetradecanoyl-[acp] + NADPH + H+ (R04566, EC 1.1.1.100). Catalysed by 3-oxoacyl-[acyl-carrier protein] reductase: fabG, D0C16_04330.
23. (3R)-3-Hydroxytetradecanoyl-[acyl-carrier protein] <=> trans-Tetradec-2-enoyl-[acp]. (3R)-3-Hydroxytetradecanoyl-[acyl-carrier protein] <=> trans-Tetradec-2-enoyl-[acp] + H2O (R04568, EC 4.2.1.59). Catalysed by 3-hydroxyacyl-[acyl-carrier protein] dehydratase / trans-2-decenoyl-[acyl-carrier protein] isomerase: fabA; 3-hydroxyacyl-[acyl-carrier-protein] dehydratase: fabZ.
24. trans-Tetradec-2-enoyl-[acp] <=> Tetradecanoyl-[acp]. Tetradecanoyl-[acp] + NAD+ <=> trans-Tetradec-2-enoyl-[acp] + NADH + H+ (R04966, EC 1.3.1.9). Catalysed by enoyl-[acyl-carrier protein] reductase / trans-2-enoyl-CoA reductase (NAD+): D0C16_07165.
25. Tetradecanoyl-[acp] + Malonyl-[acyl-carrier protein] => 3-Oxohexadecanoyl-[acp]. Tetradecanoyl-[acp] + Malonyl-[acyl-carrier protein] <=> 3-Oxohexadecanoyl-[acp] + CO2 + Acyl-carrier protein (R04968, EC 2.3.1.179, 2.3.1.41). Catalysed by 3-oxoacyl-[acyl-carrier-protein] synthase I: D0C16_12695, D0C16_16335, D0C16_19980; 3-oxoacyl-[acyl-carrier-protein] synthase II: fabF, D0C16_16320.
26. 3-Oxohexadecanoyl-[acp] <=> (3R)-3-Hydroxypalmitoyl-[acyl-carrier protein]. (3R)-3-Hydroxypalmitoyl-[acyl-carrier protein] + NADP+ <=> 3-Oxohexadecanoyl-[acp] + NADPH + H+ (R04543, EC 1.1.1.100). Catalysed by 3-oxoacyl-[acyl-carrier protein] reductase: fabG, D0C16_04330.
27. (3R)-3-Hydroxypalmitoyl-[acyl-carrier protein] <=> trans-Hexadec-2-enoyl-[acp]. (3R)-3-Hydroxypalmitoyl-[acyl-carrier protein] <=> trans-Hexadec-2-enoyl-[acp] + H2O (R04544, EC 4.2.1.59). Catalysed by 3-hydroxyacyl-[acyl-carrier protein] dehydratase / trans-2-decenoyl-[acyl-carrier protein] isomerase: fabA; 3-hydroxyacyl-[acyl-carrier-protein] dehydratase: fabZ.
28. trans-Hexadec-2-enoyl-[acp] <=> Hexadecanoyl-[acp]. Hexadecanoyl-[acp] + NAD+ <=> trans-Hexadec-2-enoyl-[acp] + NADH + H+ (R04969, EC 1.3.1.9). Catalysed by enoyl-[acyl-carrier protein] reductase / trans-2-enoyl-CoA reductase (NAD+): D0C16_07165.

## Reaction sequence 2 (genes listed for only part of it)
1. Acetyl-CoA <=> Malonyl-CoA. ATP + Acetyl-CoA + HCO3- <=> ADP + Orthophosphate + Malonyl-CoA (R00742, EC 6.4.1.2). Catalysed by acetyl-CoA carboxylase, biotin carboxylase subunit: accC (D0C16_22725); acetyl-CoA carboxylase carboxyl transferase subunit alpha: D0C16_09185; acetyl-CoA carboxylase carboxyl transferase subunit beta: D0C16_06045; acetyl-CoA carboxylase biotin carboxyl carrier protein: D0C16_22730.
2. Malonyl-CoA => Malonyl-[acyl-carrier protein]. Malonyl-CoA + Acyl-carrier protein <=> CoA + Malonyl-[acyl-carrier protein] (R01626, EC 2.3.1.39). Catalysed by [acyl-carrier-protein] S-malonyltransferase: fabD (D0C16_02140).
3. From the substrate of step 1: Acetyl-CoA => Acetyl-[acyl-carrier protein]. Reaction R01624. No gene is listed for this step.
4. Acetyl-[acyl-carrier protein] + Malonyl-[acyl-carrier protein] => Acetoacetyl-[acp]. Reaction R04355 (D0C16_12695, D0C16_16335, D0C16_19980, fabF, D0C16_16320), as in step 1 of reaction sequence 1.
Alternative to steps 3-4: Acetyl-CoA + Malonyl-[acyl-carrier protein] => Acetoacetyl-[acp]. Acetyl-CoA + Malonyl-[acyl-carrier protein] <=> Acetoacetyl-[acp] + CoA + CO2 (R10707, EC 2.3.1.180). Catalysed by 3-oxoacyl-[acyl-carrier-protein] synthase III: D0C16_12845, D0C16_12860; acetoacetyl-[acyl-carrier protein] synthase: D0C16_00705.

## Further reactions
Hexadecanoic acid => Palmitoyl-CoA. ATP + Hexadecanoic acid + CoA <=> AMP + Palmitoyl-CoA + Diphosphate (R01280, EC 6.2.1.3). Catalysed by long-chain-fatty-acid---CoA ligase: D0C16_00210, D0C16_13860.
Acyl-[acyl-carrier protein] + Malonyl-[acyl-carrier protein] => 3-Oxoacyl-[acyl-carrier protein]. Acyl-[acyl-carrier protein] + Malonyl-[acyl-carrier protein] <=> 3-Oxoacyl-[acyl-carrier protein] + CO2 + Acyl-carrier protein (R02768, EC 2.3.1.179, 2.3.1.41). Catalysed by 3-oxoacyl-[acyl-carrier-protein] synthase I: D0C16_12695, D0C16_16335, D0C16_19980; 3-oxoacyl-[acyl-carrier-protein] synthase II: fabF, D0C16_16320.
3-Oxoacyl-[acyl-carrier protein] <=> (3R)-3-Hydroxyacyl-[acyl-carrier protein]. (3R)-3-Hydroxyacyl-[acyl-carrier protein] + NADP+ <=> 3-Oxoacyl-[acyl-carrier protein] + NADPH + H+ (R02767, EC 1.1.1.100). Catalysed by 3-oxoacyl-[acyl-carrier protein] reductase: fabG, D0C16_04330.
(3R)-3-Hydroxyacyl-[acyl-carrier protein] <=> trans-2,3-Dehydroacyl-[acyl-carrier protein]. (3R)-3-Hydroxyacyl-[acyl-carrier protein] <=> trans-2,3-Dehydroacyl-[acyl-carrier protein] + H2O (R10208, EC 4.2.1.59). Catalysed by 3-hydroxyacyl-[acyl-carrier protein] dehydratase / trans-2-decenoyl-[acyl-carrier protein] isomerase: fabA; 3-hydroxyacyl-[acyl-carrier-protein] dehydratase: fabZ.
trans-2,3-Dehydroacyl-[acyl-carrier protein] <=> Acyl-[acyl-carrier protein]. Acyl-[acyl-carrier protein] + NAD+ <=> trans-2,3-Dehydroacyl-[acyl-carrier protein] + NADH + H+ (R01403, EC 1.3.1.9). Catalysed by enoyl-[acyl-carrier protein] reductase / trans-2-enoyl-CoA reductase (NAD+): D0C16_07165.
Hexadecanoyl-[acp] + Malonyl-[acyl-carrier protein] => 3-Oxostearoyl-[acp]. Hexadecanoyl-[acp] + Malonyl-[acyl-carrier protein] <=> 3-Oxostearoyl-[acp] + Acyl-carrier protein + CO2 (R07762, EC 2.3.1.179, 2.3.1.41). Catalysed by 3-oxoacyl-[acyl-carrier-protein] synthase I: D0C16_12695, D0C16_16335, D0C16_19980; 3-oxoacyl-[acyl-carrier-protein] synthase II: fabF, D0C16_16320.
3-Oxostearoyl-[acp] <=> (3R)-3-Hydroxyoctadecanoyl-[acyl-carrier protein]. 3-Oxostearoyl-[acp] + NADPH + H+ <=> (3R)-3-Hydroxyoctadecanoyl-[acyl-carrier protein] + NADP+ (R07763, EC 1.1.1.100). Catalysed by 3-oxoacyl-[acyl-carrier protein] reductase: fabG, D0C16_04330.
(3R)-3-Hydroxyoctadecanoyl-[acyl-carrier protein] <=> (2E)-Octadecenoyl-[acp]. (3R)-3-Hydroxyoctadecanoyl-[acyl-carrier protein] <=> (2E)-Octadecenoyl-[acp] + H2O (R07764, EC 2.3.1.-, 4.2.1.-). Catalysed by 3-hydroxyacyl-[acyl-carrier-protein] dehydratase: fabZ.
trans-Dec-2-enoyl-[acp] <=> cis-Dec-3-enoyl-[acp] (R07639, EC 5.3.3.14). Catalysed by 3-hydroxyacyl-[acyl-carrier protein] dehydratase / trans-2-decenoyl-[acyl-carrier protein] isomerase: fabA.
Long-chain fatty acid => Long-chain acyl-CoA. ATP + Long-chain fatty acid + CoA <=> AMP + Diphosphate + Long-chain acyl-CoA (R00390, EC 6.2.1.3). Catalysed by long-chain-fatty-acid---CoA ligase: D0C16_00210, D0C16_13860.

## Other genes on the map
D0C16_02150: acyl carrier protein [K02078]
D0C16_16390: acyl carrier protein [K02078]
D0C16_16395: acyl carrier protein [K02078]

Name of this pathway: Fatty acid biosynthesis - Cellvibrio sp. KY-GH-1
KEGG pathway ceg00061
Class: Metabolism > Lipid metabolism

## Modules complete in this genome
beta-Oxidation, acyl-CoA synthesis (M00086)
Fatty acid biosynthesis, initiation (M00082)
Fatty acid biosynthesis, elongation (M00083)
